PlantCoreMetabolism v1.3.0 (Toepfer-Lab/Metabolic_Plasticity_C4): argininebiosynthesisIV
Organism: an organism or community that the file does not name
4 reactions.

1. ORNITHINE-GLU-AMINOTRANSFORASE-RXN:Ornithine--oxo-acid aminotransferase, EC 2.6.1.13
   2-KETOGLUTARATE + L-ORNITHINE <=> L GLUTAMATE GAMMA SEMIALDEHYDE + L-Glutamate  (mitochondrion)

2. ORNCARBAMTRANSFER-RXN:Ornithine carbamoyltransferase, EC 2.1.3.3
   L-ORNITHINE + CARBAMOYL-P <=> H+ + Pi + L-CITRULLINE  (plastid)

3. ARGSUCCINSYN-RXN:argininosuccinate synthetase, EC 6.3.4.5
   L-ASPARTATE + L-CITRULLINE + ATP => 1.55 H+ + AMP + L-ARGININO-SUCCINATE + PPi  (plastid)

4. ARGSUCCINLYA-RXN:Argininosuccinate lyase, EC 4.3.2.1
   L-ARGININO-SUCCINATE => 0.07 H+ + Fumarate + L-Arginine  (plastid)